iSMUL-20150609-smul33 (euba/BacArena): CDP-diacylglycerol biosynthesis II
Organism: an organism or community that the file does not name
4 reactions and 4 genes.

1. glycerol-3-phosphate 1-O-acyltransferase EC-2.3.1.15 (RXN10462)
   an acyl-[acyl-carrier protein] + sn-glycerol 3-phosphate => a 1-acyl-sn-glycerol 3-phosphate + a holo-[acyl-carrier protein]  (cytosol)
   Genes: SMUL_0316

2. 1-acylglycerol-3-phosphate O-acyltransferase EC-2.3.1.51 (1ACYLGLYCEROL3PACYLTRANSFERRXN_1)
   an acyl-[acyl-carrier protein] + a 1-acyl-sn-glycerol 3-phosphate => a holo-[acyl-carrier protein] + dipalmitoyl phosphatidate  (cytosol)
   Genes: SMUL_2013

3. phosphatidate cytidylyltransferase EC-2.7.7.41 (CDPDIGLYSYNRXN_1)
   dipalmitoyl phosphatidate + CTP + H+ => diphosphate + a CDP-diacylglycerol  (cytosol)
   Genes: SMUL_3216

4. glycerol-3-phosphate dehydrogenase [NAD(P)+] EC-1.1.1.94 (G3PD_2)
   NADP+ + sn-glycerol 3-phosphate <=> H+ + dihydroxyacetone phosphate + NADPH  (cytosol)
   Genes: SMUL_1399